Cardiolipin Biosynthesis CL(20:2(11Z,14Z)/16:1(9Z)/22:5(7Z,10Z,13Z,16Z,19Z)/22:6(4Z,7Z,10Z,13Z,16Z,19Z)) (PW321787)

Organism: Mus musculus
Category: Metabolic
Propagated by homology from PW237926

Summary
Cardiolipin (CL) is an important component of the inner mitochondrial membrane where it constitutes about 20% of the total lipid composition. It is essential for the optimal function of numerous enzymes that are involved in mitochondrial energy metabolism (Wikipedia). Cardiolipin biosynthesis occurs mainly in the mitochondria, but there also exists an alternative synthesis route for CDP-diacylglycerol that takes place in the endoplasmic reticulum. This second route may supplement this pathway. All membrane-localized enzymes are coloured dark green in the image. First, dihydroxyacetone phosphate (or glycerone phosphate) from glycolysis is used by the cytosolic enzyme glycerol-3-phosphate dehydrogenase [NAD(+)] to synthesize sn-glycerol 3-phosphate. Second, the mitochondrial outer membrane enzyme glycerol-3-phosphate acyltransferase esterifies an acyl-group to the sn-1 position of sn-glycerol 3-phosphate to form 1-acyl-sn-glycerol 3-phosphate (lysophosphatidic acid or LPA). Third, the enzyme 1-acyl-sn-glycerol-3-phosphate acyltransferase converts LPA into phosphatidic acid (PA or 1,2-diacyl-sn-glycerol 3-phosphate) by esterifying an acyl-group to the sn-2 position of the glycerol backbone. PA is then transferred to the inner mitochondrial membrane to continue cardiolipin synthesis. Fourth, magnesium-dependent phosphatidate cytidylyltransferase catalyzes the conversion of PA into CDP-diacylglycerol. Fifth, CDP-diacylglycerol--glycerol-3-phosphate 3-phosphatidyltransferase synthesizes phosphatidylglycerophosphate (PGP). Sixth, phosphatidylglycerophosphatase and protein-tyrosine phosphatase dephosphorylates PGP to form phosphatidylglycerol (PG). Last, cardiolipin synthase catalyzes the synthesis of cardiolipin by transferring a phosphatidyl group from a second CDP-diacylglycerol to PG. It requires a divalent metal cation cofactor.

Proteins
Glycerol-3-phosphate dehydrogenase [NAD(+)], cytoplasmic (Gpd1, P13707); Glycerol-3-phosphate dehydrogenase [NAD(+)], cytoplasmic (Gpd1, Q5DTS5); 1-Acyl-sn-glycerol-3-phosphate acyltransferase epsilon (Agpat5, Q9D1E8); 1-acyl-sn-glycerol-3-phosphate acyltransferase epsilon (Agpat5, Q8CGN6); Phosphatidate cytidylyltransferase 2 (Cds2, Q99L43); Phosphatidate cytidylyltransferase 2 (Cds2, Q6NSU1); CDP-diacylglycerol--glycerol-3-phosphate 3-phosphatidyltransferase, mitochondrial (Pgs1, Q8BHF7); CDP-diacylglycerol--glycerol-3-phosphate 3-phosphatidyltransferase, mitochondrial (Pgs1, Q8R4R7); Phosphatidylglycerophosphatase and protein-tyrosine phosphatase 1 (Ptpmt1, Q66GT5); Phosphatidylglycerophosphatase and protein-tyrosine phosphatase 1 (Ptpmt1, Q9D622); Glycerol-3-phosphate acyltransferase; Cardiolipin synthase

Genes in the diagram
Gpam, Crls1

Metabolites
CDP-DG(22:5(7Z,10Z,13Z,16Z,19Z)/22:6(4Z,7Z,10Z,13Z,16Z,19Z)); Coenzyme A; Cytidine monophosphate; Cytidine triphosphate; Dihydroxyacetone phosphate; Eicosadienoyl-CoA; Glycerol 3-phosphate; Hydrogen Ion; LysoPA(20:2(11Z,14Z)/0:0); NAD; NADH; PA(20:2(11Z,14Z)/16:1(9Z)); Palmitoleyl-CoA; PG(16:0/16:0); Phosphate; Pyrophosphate; Water

Reactions among these elements
1. Dihydroxyacetone phosphate + NADH => Glycerol 3-phosphate + NAD; enzyme: Glycerol-3-phosphate dehydrogenase [NAD(+)], cytoplasmic (Gpd1)
2. Eicosadienoyl-CoA + Glycerol 3-phosphate => Coenzyme A + LysoPA(20:2(11Z,14Z)/0:0); enzyme: Glycerol-3-phosphate acyltransferase (Gpam)